iEC1364_W_unique_geranyl (ivanmm25/FLYCOP_tools): Glycine and Serine Metabolism
Organism: an organism or community that the file does not name
14 reactions and 15 genes.
The model file names no subsystems; reactions are grouped by the subsystem or pathway that their identifiers have in BiGG, VMH, KEGG or MetaCyc, so a group may be only a fragment of its pathway.

- NADP+ + D-Serine ⇌ H+ + NADPH + 2-Aminomalonate semialdehyde in the cytosol. D-serine dehydrogenase, encoded by ECW_m1675.
- L-Serine + NADP+ ⇌ H+ + NADPH + 2-Aminomalonate semialdehyde in the cytosol. L-serine dehydrogenase (EC 1.1.1.276), encoded by ECW_m1675.
- ATP + (R)-Glycerate → ADP + H+ + D-Glycerate 2-phosphate in the cytosol. Glycerate kinase (EC 2.7.1.165, 2.7.1.31), encoded by ECW_m3392.
- H2O + O2 + N-Methyltryptophan → L-Tryptophan + Hydrogen peroxide + Formaldehyde in the cytosol. N-methyltryptophan oxidase (EC 1.5.3.2), encoded by ECW_m1166.
- NAD+ + 3-Phospho-D-glycerate → NADH + H+ + 3-Phosphohydroxypyruvate in the cytosol. Phosphoglycerate dehydrogenase (EC 1.1.1.95), encoded by ECW_m3168.
- L-Glutamate + 3-Phosphohydroxypyruvate → 2-Oxoglutarate + O-Phospho-L-serine in the cytosol. Phosphoserine transaminase (EC 2.6.1.52), encoded by ECW_m1017.
- H2O + O-Phospho-L-serine → L-Serine + Phosphate in the cytosol. Phosphoserine phosphatase (L-serine) (EC 3.1.3.3), encoded by ECW_m4750.
- L-Serine + 5,6,7,8-Tetrahydrofolate ⇌ H2O + Glycine + 5,10-Methylenetetrahydrofolate in the cytosol. Glycine hydroxymethyltransferase, reversible (EC 2.1.2.1), encoded by ECW_m2777.
- Glycine + Acetyl-CoA ⇌ CoA + L-2-Amino-3-oxobutanoate in the cytosol. Glycine C-acetyltransferase (EC 2.3.1.29, 2.3.1.37), encoded by ECW_m3896.
- L-Serine → Ammonium + Pyruvate in the cytosol. L-serine deaminase (EC 4.3.1.15, 4.3.1.17, 4.3.1.19), encoded by ECW_m3381 or ECW_m1984 or ECW_m3007 or ECW_m4007.
- H2O + O-Phospho-L-serine → Phosphate + L-Serine in the periplasm. Phospho-L-serine phosphatase (periplasmic) (EC 3.1.3.3), encoded by ECW_m4420.
- H2O + O2 + Sarcosine → Glycine + Hydrogen peroxide + Formaldehyde in the cytosol. Sarcosine oxidase (EC 1.5.3.1), encoded by ECW_m1166.
- D-Serine → Ammonium + Pyruvate in the cytosol. D-serine deaminase (EC 4.3.1.18), encoded by ECW_m2599.
- NAD+ + L-Threonine → NADH + H+ + L-2-Amino-3-oxobutanoate in the cytosol. L-threonine dehydrogenase (EC 1.1.1.103), encoded by ECW_m3895.